Cardiolipin Biosynthesis CL(i-12:0/i-22:0/i-21:0/a-13:0)[rac] (SMP0490744)

Organism: Homo sapiens
Category: Metabolite Pathway / Metabolic

Description
Cardiolipin (CL) is an important component of the inner mitochondrial membrane where it constitutes about 20% of the total lipid composition. It is essential for the optimal function of numerous enzymes that are involved in mitochondrial energy metabolism (Wikipedia). Cardiolipin biosynthesis occurs mainly in the mitochondria, but there also exists an alternative synthesis route for CDP-diacylglycerol that takes place in the endoplasmic reticulum. This second route may supplement this pathway. All membrane-localized enzymes are coloured dark green in the image. First, dihydroxyacetone phosphate (or glycerone phosphate) from glycolysis is used by the cytosolic enzyme glycerol-3-phosphate dehydrogenase [NAD(+)] to synthesize sn-glycerol 3-phosphate. Second, the mitochondrial outer membrane enzyme glycerol-3-phosphate acyltransferase esterifies an acyl-group to the sn-1 position of sn-glycerol 3-phosphate to form 1-acyl-sn-glycerol 3-phosphate (lysophosphatidic acid or LPA). Third, the enzyme 1-acyl-sn-glycerol-3-phosphate acyltransferase converts LPA into phosphatidic acid (PA or 1,2-diacyl-sn-glycerol 3-phosphate) by esterifying an acyl-group to the sn-2 position of the glycerol backbone. PA is then transferred to the inner mitochondrial membrane to continue cardiolipin synthesis. Fourth, magnesium-dependent phosphatidate cytidylyltransferase catalyzes the conversion of PA into CDP-diacylglycerol. Fifth, CDP-diacylglycerol--glycerol-3-phosphate 3-phosphatidyltransferase synthesizes phosphatidylglycerophosphate (PGP). Sixth, phosphatidylglycerophosphatase and protein-tyrosine phosphatase dephosphorylates PGP to form phosphatidylglycerol (PG). Last, cardiolipin synthase catalyzes the synthesis of cardiolipin by transferring a phosphatidyl group from a second CDP-diacylglycerol to PG. It requires a divalent metal cation cofactor.

Reactions among these elements
1. Dihydroxyacetone phosphate + NADH => Glycerol 3-phosphate + NAD; enzyme: Glycerol-3-phosphate dehydrogenase [NAD(+)], cytoplasmic (GPD1)
2. Isododecanoyl-CoA + Glycerol 3-phosphate => Coenzyme A + LysoPA(i-12:0/0:0); enzyme: Glycerol-3-phosphate acyltransferase (GPAM)
3. LysoPA(i-12:0/0:0) + Isodocosanoyl-CoA => PA(i-12:0/i-22:0) + Coenzyme A; enzyme: 1-Acyl-sn-glycerol-3-phosphate acyltransferase epsilon (AGPAT5)
4. Cytidine triphosphate + PA(i-12:0/i-22:0) => Pyrophosphate + CDP-DG(i-12:0/i-22:0); enzyme: Phosphatidate cytidylyltransferase 2 (CDS2)
5. CDP-DG(i-12:0/i-22:0) + Glycerol 3-phosphate => PGP(i-12:0/i-22:0) + Cytidine monophosphate; enzyme: CDP-diacylglycerol--glycerol-3-phosphate 3-phosphatidyltransferase, mitochondrial (PGS1)

Proteins
Glycerol-3-phosphate dehydrogenase [NAD(+)], cytoplasmic (GPD1, P21695); 1-Acyl-sn-glycerol-3-phosphate acyltransferase epsilon (AGPAT5, Q9NUQ2); Phosphatidate cytidylyltransferase 2 (CDS2, O95674); CDP-diacylglycerol--glycerol-3-phosphate 3-phosphatidyltransferase, mitochondrial (PGS1, Q32NB8); Phosphatidylglycerophosphatase and protein-tyrosine phosphatase 1 (PTPMT1, Q8WUK0); Cardiolipin synthase (CRLS1, Q9UJA2); Glycerol-3-phosphate acyltransferase

Genes in the diagram
GPAM

Metabolites
CDP-DG(i-12:0/i-22:0); CDP-DG(i-21:0/a-13:0); Coenzyme A; Cytidine monophosphate; Cytidine triphosphate; Dihydroxyacetone phosphate; Glycerol 3-phosphate; Hydrogen Ion; Isodocosanoyl-CoA; Isododecanoyl-CoA; LysoPA(i-12:0/0:0); NAD; NADH; PA(i-12:0/i-22:0); PG(16:0/16:0); PGP(i-12:0/i-22:0); Phosphate; Pyrophosphate; Water

References
PMID 16678169, PMID 21173190, PMID 22409430, PMID 16460752, PMID 24549054, PMID 7772607, PMID 14702039, PMID 17974005